Organism: Rattus norvegicus
Category: Metabolic

Description
A triglyceride (TG, triacylglycerol, TAG, or triacylglyceride) is an ester derived from glycerol and three fatty acids. Triglycerides are the main constituents of body fat in humans and other animals, as well as vegetable fat. They are also present in the blood to enable the bidirectional transference of adipose fat and blood glucose from the liver, and are a major component of human skin oils (Wikipedia). De novo biosynthesis of triglycerides is also known as the phosphatidic acid pathway, and it is mainly associated with the liver and adipose tissue. All membrane-localized enzymes are coloured dark green in the image. First, dihydroxyacetone phosphate (or glycerone phosphate) from glycolysis is used by the cytosolic enzyme glycerol-3-phosphate dehydrogenase [NAD(+)] to synthesize sn-glycerol 3-phosphate. Second, the mitochondrial outer membrane enzyme glycerol-3-phosphate acyltransferase esterifies an acyl-group to the sn-1 position of sn-glycerol 3-phosphate to form 1-acyl-sn-glycerol 3-phosphate (lysophosphatidic acid or LPA). The next three steps are localized to the endoplasmic reticulum membrane. The enzyme 1-acyl-sn-glycerol-3-phosphate acyltransferase converts LPA into phosphatidic acid (1,2-diacyl-sn-glycerol 3-phosphate) by esterifying an acyl-group to the sn-2 position of the glycerol backbone. Next, magnesium-dependent phosphatidate phosphatase catalyzes the conversion of phosphatidic acid into diacylglycerol. Last, the enzyme diacylglycerol O-acyltransferase synthesizes triacylglycerol from diacylglycerol and a fatty acyl-CoA.

Proteins
Glycerol-3-phosphate dehydrogenase [NAD(+)] (Gpd1l, D3ZAP9); Glycerol-3-phosphate acyltransferase 2, mitochondrial (Gpat2, D3ZI76); 1-acylglycerol-3-phosphate O-acyltransferase 1; Lipin 2; Diacylglycerol O-acyltransferase 1 (Dgat1, Q9ERM3)

Metabolites
Coenzyme A; DG(14:0/18:3(9Z,12Z,15Z)/0:0); Dihydroxyacetone phosphate; Glycerol 3-phosphate; Hydrogen Ion; LPA(14:0/0:0); NAD; NADH; PA(14:0/18:3(9Z,12Z,15Z)); Phosphate; Stearidonoyl-CoA; TG(14:0/18:3(9Z,12Z,15Z)/18:4(6Z,9Z,12Z,15Z)); Tetradecanoyl-CoA; Water; alpha-Linolenoyl-CoA

Reactions and transport
1. NADH + Dihydroxyacetone phosphate + Hydrogen Ion => NAD + Glycerol 3-phosphate; catalyst: Glycerol-3-phosphate dehydrogenase [NAD(+)], cytoplasmic (Gpd1l)
2. Tetradecanoyl-CoA + Glycerol 3-phosphate => Coenzyme A + LPA(14:0/0:0); catalyst: Glycerol-3-phosphate acyltransferase 2, mitochondrial (Gpat2)
3. Transport: LPA(14:0/0:0) [Mitochondrial Outer Membrane] => LPA(14:0/0:0) [Endoplasmic Reticulum Membrane]
4. alpha-Linolenoyl-CoA + LPA(14:0/0:0) => Coenzyme A + PA(14:0/18:3(9Z,12Z,15Z)); catalyst: 1-acylglycerol-3-phosphate O-acyltransferase 1
5. Water + PA(14:0/18:3(9Z,12Z,15Z)) => DG(14:0/18:3(9Z,12Z,15Z)/0:0) + Phosphate; catalyst: Lipin 2
6. DG(14:0/18:3(9Z,12Z,15Z)/0:0) + Stearidonoyl-CoA => Coenzyme A + TG(14:0/18:3(9Z,12Z,15Z)/18:4(6Z,9Z,12Z,15Z)); catalyst: Diacylglycerol O-acyltransferase (Dgat1)

Linked pathways
Glycolysis via Dihydroxyacetone phosphate

Pathway: De Novo Triacylglycerol Biosynthesis TG(14:0/18:3(9Z,12Z,15Z)/18:4(6Z,9Z,12Z,15Z)) (SMP0088161, PW089180)